One subsystem of Path2Models BMID000000142061, a genome-scale metabolic model of Helicobacter pylori (strain Gambia94/24): 58 reactions and 36 genes.
The model assigns no subsystems; reactions are grouped by the KEGG pathway of their KEGG reaction, so a group may be only a fragment of its pathway. Arrows are two-way because the pipeline did not curate directions.

1. ATP:D-ribose-5-phosphate diphosphotransferase, EC 2.7.6.1
   H(+) + AMP + 5-phosphoribosyl diphosphate <-> ATP + D-ribose 5-phosphate  (intracellular)
   Genes: HPGAM_03835

2. D-Ribose 1,5-phosphomutase, EC 5.4.2.2, 5.4.2.7
   alpha-D-ribose 1-phosphate(2-) <-> D-ribose 5-phosphate  (intracellular)
   Genes: HPGAM_06110 or HPGAM_06600

3. 5-Phospho-D-ribosylamine:glycine ligase (ADP-forming), EC 6.3.4.13
   H(+) + N(1)-(5-phospho-D-ribosyl)glycinamide(1-) + ADP + phosphate <-> glycine + ATP + 5-phosphonato-D-ribosylaminium(1-)  (intracellular)
   Genes: HPGAM_06290

4. 1-(5'-Phosphoribosyl)-5-amino-4-(N-succinocarboxamide)-imidazole AMP-lyase, EC 4.3.2.2
   (2S)-2-[5-amino-1-(5-O-phosphonato-beta-D-ribosyl)imidazole-4-carboxamido]succinate <-> 5-amino-1-(5-phospho-D-ribosyl)imidazole-4-carboxamide(2-) + fumarate(2-)  (intracellular)
   Genes: HPGAM_05730

5. 1-(5'-Phosphoribosyl)-5-amino-4-imidazolecarboxamide:pyrophosphate phosphoribosyltransferase, EC 2.4.2.7
   5-phosphoribosyl diphosphate + 5-amino-4-imidazolecarboxyamide <-> diphosphate(3-) + 5-amino-1-(5-phospho-D-ribosyl)imidazole-4-carboxamide(2-)  (intracellular)
   Genes: HPGAM_02945

6. ATP:polynucleotide adenylyltransferase, EC 2.7.7.19, 2.7.7.48, 2.7.7.6
   ATP + A 3'-phosphopolynucleotide <-> diphosphate(3-) + A 3'-phosphopolynucleotide  (intracellular)
   Genes: HPGAM_04005 or HPGAM_06195 or HPGAM_06685

7. polyribonucleotide:phosphate adenylyltransferase, EC 2.7.7.8
   A 3'-phosphopolynucleotide + phosphate <-> A 3'-phosphopolynucleotide + ADP  (intracellular)
   Genes: HPGAM_06270

8. polyribonucleotide:phosphate guanylyltransferase, EC 2.7.7.8
   A 3'-phosphopolynucleotide + phosphate <-> GDP(2-) + A 3'-phosphopolynucleotide  (intracellular)
   Genes: HPGAM_06270

9. GTP:RNA guanylyltransferase (DNA-directed), EC 2.7.7.48, 2.7.7.6
   A 3'-phosphopolynucleotide + GTP <-> diphosphate(3-) + A 3'-phosphopolynucleotide  (intracellular)
   Genes: HPGAM_04005 or HPGAM_06195 or HPGAM_06685

10. Deoxyadenosine 5'-triphosphate:DNA deoxynucleotidyltransferase (DNA-directed), EC 2.7.7.7
   diphosphate(3-) + DNA <-> dATP + DNA  (intracellular)
   Genes: HPGAM_02290 or HPGAM_02560 or HPGAM_03690 or HPGAM_06355 or HPGAM_06455 or HPGAM_07685 or HPGAM_07735 or HPGAM_08175

11. ATP:dADP phosphotransferase, EC 2.7.4.6
   ATP + dADP <-> dATP + ADP  (intracellular)
   Genes: HPGAM_01130

12. dATP:pyruvate 2-O-phosphotransferase, EC 2.7.1.40
   pyruvate + dATP <-> H(+) + dADP + phosphoenolpyruvate  (intracellular)
   Genes: HPGAM_01130

13. 2'-Deoxyadenosine 5'-diphosphate:oxidized-thioredoxin 2'-oxidoreductase, EC 1.17.4.1
   thioredoxin + ADP <-> thioredoxin disulfide + H2O + dADP  (intracellular)
   Genes: HPGAM_03500 or HPGAM_05605

14. ATP:dAMP phosphotransferase, EC 2.7.4.11, 2.7.4.3
   dADP + ADP <-> ATP + dAMP  (intracellular)
   Genes: HPGAM_03180

15. 2'-Deoxyadenosine 5'-monophosphate phosphohydrolase, EC 3.1.3.5
   H2O + dAMP <-> 2'-deoxyadenosine + phosphate  (intracellular)
   Genes: HPGAM_04800

16. Deoxyadenosine:orthophosphate ribosyltransferase, EC 2.4.2.1, 2.4.2.4
   adenine + 2-deoxy-alpha-D-ribose 1-phosphate(2-) <-> 2'-deoxyadenosine + phosphate  (intracellular)
   Genes: HPGAM_06105

17. ATP:deoxyadenosine 5'-phosphotransferase, EC 2.7.1.74, 2.7.1.76
   H(+) + dAMP + ADP <-> ATP + 2'-deoxyadenosine  (intracellular)
   Genes: HPGAM_04800

18. 2'-Deoxyguanosine 5'-diphosphate:oxidized-thioredoxin 2'-oxidoreductase, EC 1.17.4.1
   thioredoxin + GDP(2-) <-> thioredoxin disulfide + H2O + dGDP  (intracellular)
   Genes: HPGAM_03500 or HPGAM_05605

19. ATP:dGMP phosphotransferase, EC 2.7.4.12, 2.7.4.8
   dGDP + ADP <-> ATP + dGMP(2-)  (intracellular)
   Genes: HPGAM_01785

20. 2'-Deoxyguanosine 5'-monophosphate phosphohydrolase, EC 3.1.3.2, 3.1.3.31, 3.1.3.5, 3.1.3.6, 3.6.1.11
   H2O + dGMP(2-) <-> 2'-deoxyguanosine + phosphate  (intracellular)
   Genes: HPGAM_04800

21. Deoxyguanosine:orthophosphate ribosyltransferase, EC 2.4.2.1, 2.4.2.4
   guanine + 2-deoxy-alpha-D-ribose 1-phosphate(2-) <-> 2'-deoxyguanosine + phosphate  (intracellular)
   Genes: HPGAM_06105

22. ATP:deoxyguanosine 5'-phosphotransferase, EC 2.7.1.113, 2.7.1.74
   H(+) + dGMP(2-) + ADP <-> ATP + 2'-deoxyguanosine  (intracellular)
   Genes: HPGAM_04800

23. ATP:dGDP phosphotransferase, EC 2.7.4.6
   H(+) + ATP + dGDP <-> dGTP(3-) + ADP  (intracellular)
   Genes: HPGAM_01130

24. Deoxyguanosine 5'-triphosphate:DNA deoxynucleotidyltransferase (DNA-directed), EC 2.7.7.7
   diphosphate(3-) + DNA <-> dGTP(3-) + DNA  (intracellular)
   Genes: HPGAM_02290 or HPGAM_02560 or HPGAM_03690 or HPGAM_06355 or HPGAM_06455 or HPGAM_07685 or HPGAM_07735 or HPGAM_08175

25. dGTP:pyruvate 2-O-phosphotransferase, EC 2.7.1.40
   pyruvate + dGTP(3-) <-> H(+) + dGDP + phosphoenolpyruvate  (intracellular)
   Genes: HPGAM_01130

26. ATP:pyruvate 2-O-phosphotransferase, EC 2.7.1.40
   pyruvate + ATP <-> H(+) + ADP + phosphoenolpyruvate  (intracellular)
   Genes: HPGAM_01130 or HPGAM_00640

27. GTP:pyruvate 2-O-phosphotransferase, EC 2.7.1.40
   H(+) + pyruvate + GTP <-> H(+) + GDP(2-) + phosphoenolpyruvate  (intracellular)
   Genes: HPGAM_01130

28. IMP:L-aspartate ligase (GDP-forming), EC 6.3.4.4
   H(+) + IMP(2-) + L-aspartate(1-) + GTP <-> 2 H(+) + GDP(2-) + N(6)-(1,2-dicarboxylatoethyl)-AMP(4-) + phosphate  (intracellular)
   Genes: HPGAM_01445

29. N6-(1,2-dicarboxyethyl)AMP AMP-lyase (fumarate-forming), EC 4.3.2.2
   AMP + fumarate(2-) <-> N(6)-(1,2-dicarboxylatoethyl)-AMP(4-)  (intracellular)
   Genes: HPGAM_05730

30. ATP:GMP phosphotransferase, EC 2.7.4.8
   H(+) + GMP(3-) + ATP <-> GDP(2-) + ADP  (intracellular)
   Genes: HPGAM_01785

31. ATP:GDP phosphotransferase, EC 2.7.4.6, 2.7.4.8
   H(+) + GTP + ADP <-> ATP + GDP(2-)  (intracellular)
   Genes: HPGAM_01130

32. AMP:diphosphate phospho-D-ribosyltransferase, EC 2.4.2.7, 2.4.2.8
   adenine + 5-phosphoribosyl diphosphate <-> diphosphate(3-) + AMP  (intracellular)
   Genes: HPGAM_02945

33. Xanthosine-5'-phosphate:ammonia ligase (AMP-forming), EC 6.3.4.1, 6.3.5.2
   2 H(+) + diphosphate(3-) + GMP(3-) + AMP <-> NH4(+) + 5'-xanthylate(2-) + ATP  (intracellular)
   Genes: HPGAM_05370

34. inosine-5'-phosphate:NADP+ oxidoreductase (aminating), EC 1.6.6.8, 1.7.1.7
   2 H(+) + GMP(3-) + NADPH <-> IMP(2-) + NH4(+) + NADP(+)  (intracellular)
   Genes: HPGAM_04405

35. Inosine 5'-monophosphate phosphohydrolase, EC 3.1.3.1, 3.1.3.31, 3.1.3.5
   inosine + phosphate <-> IMP(2-) + H2O  (intracellular)
   Genes: HPGAM_04800

36. IMP:NAD+ oxidoreductase, EC 1.1.1.205
   H(+) + NADH(2-) + 5'-xanthylate(2-) <-> IMP(2-) + H2O + NAD(+)  (intracellular)
   Genes: HPGAM_04280

37. Urea amidohydrolase, EC 3.5.1.5
   2 H(+) + urea + H2O <-> CO(2) + 2 NH4(+)  (intracellular)
   Genes: HPGAM_00390 or HPGAM_00395

38. Xanthosine-5'-phosphate:L-glutamine amido-ligase (AMP-forming), EC 6.3.4.1, 6.3.5.2
   H2O + 5'-xanthylate(2-) + ATP + L-glutamine zwitterion <-> 2 H(+) + diphosphate(3-) + GMP(3-) + AMP + L-glutamate  (intracellular)
   Genes: HPGAM_05370

39. Guanosine 5'-monophosphate phosphohydrolase, EC 3.1.3.1, 3.1.3.2, 3.1.3.25, 3.1.3.31, 3.1.3.5, 3.1.3.6, 3.6.1.11
   guanosine + phosphate <-> GMP(3-) + H2O  (intracellular)
   Genes: HPGAM_04800

40. GMP:diphosphate 5-phospho-alpha-D-ribosyltransferase, EC 2.4.2.22, 2.4.2.7, 2.4.2.8
   guanine + 5-phosphoribosyl diphosphate <-> diphosphate(3-) + GMP(3-)  (intracellular)
   Genes: HPGAM_03800 or HPGAM_02945

41. XMP:pyrophosphate phosphoribosyltransferase, EC 2.4.2.22, 2.4.2.8
   9H-xanthine + 5-phosphoribosyl diphosphate <-> diphosphate(3-) + 5'-xanthylate(2-)  (intracellular)
   Genes: HPGAM_03800

42. Xanthosine 5'-phosphate phosphohydrolase, EC 3.1.3.5
   H2O + 5'-xanthylate(2-) <-> xanthosine + phosphate  (intracellular)
   Genes: HPGAM_04800

43. Xanthosine:orthophosphate ribosyltransferase, EC 2.4.2.-, 2.4.2.1
   9H-xanthine + alpha-D-ribose 1-phosphate(2-) <-> xanthosine + phosphate  (intracellular)
   Genes: HPGAM_06105

44. ATP:ADP phosphatransferase, EC 2.4.2.12, 2.7.4.6, 3.6.4.10
   ATP + ADP <-> ATP + ADP  (intracellular)
   Genes: HPGAM_01130

45. ATP:AMP phosphotransferase, EC 2.7.4.3
   AMP + ATP <-> 2 ADP  (intracellular)
   Genes: HPGAM_03180

46. Deoxyinosine:orthophosphate ribosyltransferase, EC 2.4.2.1, 2.4.2.4
   hypoxanthine + 2-deoxy-alpha-D-ribose 1-phosphate(2-) <-> phosphate + 2'-deoxyinosine  (intracellular)
   Genes: HPGAM_06105

47. ATP:IDP phosphotransferase, EC 2.7.4.6
   H(+) + ATP + IDP <-> ITP(3-) + ADP  (intracellular)
   Genes: HPGAM_01130

48. guanosine 3'-diphosphate 5'-triphosphate 5'-phosphohydrolase, EC 3.6.1.11, 3.6.1.40
   2 H(+) + guanosine 3',5'-bis(diphosphate) + phosphate <-> H(+) + guanosine 3'-diphosphate 5'-triphosphate + H2O  (intracellular)
   Genes: HPGAM_01565

49. ATP:GTP 3'-diphosphotransferase, EC 2.7.6.5
   H(+) + AMP + guanosine 3'-diphosphate 5'-triphosphate <-> ATP + GTP  (intracellular)
   Genes: HPGAM_04000

50. 2',3'-Cyclic GMP 3'-nucleotidohydrolase, EC 3.1.4.16
   H2O + 2',3'-cyclic GMP <-> H(+) + 3'-GMP  (intracellular)
   Genes: HPGAM_00560

51. 2',3'-Cyclic AMP 3'-nucleotidohydrolase, EC 3.1.4.16
   H2O + 2',3'-cyclic AMP <-> H(+) + 3'-AMP  (intracellular)
   Genes: HPGAM_00560

52. ATP:dIDP phosphotransferase, EC 2.7.4.6
   dIDP + ATP <-> dITP + ADP  (intracellular)
   Genes: HPGAM_01130

53. ATP:adenosine 5'-phosphotransferase, EC 2.7.1.20, 2.7.1.74
   H(+) + AMP + ADP <-> adenosine + ATP  (intracellular)
   Genes: HPGAM_04800

54. Adenosine 5'-monophosphate phosphohydrolase, EC 3.1.3.1, 3.1.3.2, 3.1.3.31, 3.1.3.5, 3.1.3.6, 3.6.1.11, 3.6.1.5, 3.6.1.9
   adenosine + phosphate <-> AMP + H2O  (intracellular)
   Genes: HPGAM_04800

55. Adenosine:phosphate alpha-D-ribosyltransferase, EC 2.4.2.1, 2.4.2.28
   adenosine + phosphate <-> adenine + alpha-D-ribose 1-phosphate(2-)  (intracellular)
   Genes: HPGAM_06105

56. Adenosine ribohydrolase, EC 3.2.2.1, 3.2.2.7, 3.2.2.8
   H2O + adenosine <-> adenine + beta-D-ribose  (intracellular)
   Genes: HPGAM_06105

57. inosine:phosphate alpha-D-ribosyltransferase, EC 2.4.2.1, 2.4.2.15, 2.4.2.44
   hypoxanthine + alpha-D-ribose 1-phosphate(2-) <-> inosine + phosphate  (intracellular)
   Genes: HPGAM_06105

58. guanosine:phosphate alpha-D-ribosyltransferase, EC 2.4.2.1, 2.4.2.15
   guanine + alpha-D-ribose 1-phosphate(2-) <-> guanosine + phosphate  (intracellular)
   Genes: HPGAM_06105

Subsystem: Purine metabolism